One subsystem of Prevotella melaninogenica ATCC 25845 (Bhagyasri20/ScRNA_seq), a genome-scale metabolic model of Prevotella melaninogenica ATCC 25845: 30 reactions.
The model file names no subsystems; reactions are grouped by the subsystem or pathway that their identifiers have in BiGG, VMH, KEGG or MetaCyc, so a group may be only a fragment of its pathway.

1. Adenosylcobalamin transport via ABC system, periplasmatic
   Adenosylcobalamin [periplasm] + ATP-energy [cytosol] + H2O [cytosol] -> Adenosylcobalamin [cytosol] + ADP [cytosol] + H+ [cytosol] + phosphate [cytosol]
   MetaNetX MNXR204143

2. Cob(1)alamin transport via ABC system, periplasmatic, EC 3.6.3.33
   ATP-energy [cytosol] + Cob(I)alamin [periplasm] + H2O [cytosol] -> ADP [cytosol] + Cob(I)alamin [cytosol] + H+ [cytosol] + phosphate [cytosol]
   MetaNetX MNXR204383

3. CO2 Transporter via Diffusion, periplasmatic
   CO2 [periplasm] <-> CO2 [cytosol]
   Rhea 74891, 74892; MetaNetX MNXR96810

4. D-Lactate Transport via Proton Symport, periplasmatic
   H+ [periplasm] + D-lactate [periplasm] <-> H+ [cytosol] + D-lactate [cytosol]
   Rhea 71791, 71792; MetaNetX MNXR97838

5. H2O Transport via Diffusion, periplasmatic
   H2O [periplasm] <-> H2O [cytosol]
   Rhea 29667, 29668; MetaNetX MNXR98641

6. L-histidine reversible transport via proton symport, periplasmatic
   H+ [periplasm] + L-histidine [periplasm] <-> H+ [cytosol] + L-histidine [cytosol]
   Rhea 37047, 37048; MetaNetX MNXR145214

7. Maltose transport via ABC system, periplasmatic, EC 3.6.3.19
   ATP-energy [cytosol] + H2O [cytosol] + Maltose [periplasm] -> ADP [cytosol] + H+ [cytosol] + Maltose [cytosol] + phosphate [cytosol]
   MetaNetX MNXR206051

8. L-methionine transport via ABC system, periplasmatic
   ATP-energy [cytosol] + H2O [cytosol] + L-methionine [periplasm] -> ADP [cytosol] + H+ [cytosol] + L-methionine [cytosol] + phosphate [cytosol]
   MetaNetX MNXR101489

9. Spermidine transport via ABC system, periplasmatic, EC 3.6.3.31
   ATP-energy [cytosol] + H2O [cytosol] + Spermidine [periplasm] -> ADP [cytosol] + H+ [cytosol] + phosphate [cytosol] + Spermidine [cytosol]
   MetaNetX MNXR104494

10. L-tyrosine reversible transport via proton symport, periplasmatic
   H+ [periplasm] + L-tyrosine [periplasm] <-> H+ [cytosol] + L-tyrosine [cytosol]
   Rhea 28875, 28876; MetaNetX MNXR105003

11. ZN2t4, periplasmatic
   H+ [periplasm] + Potassium [periplasm] + Zinc [cytosol] <-> H+ [cytosol] + Potassium [cytosol] + Zinc [periplasm]
   MetaNetX MNXR105279

12. D-glucose transport via ABC system, periplasmatic, EC 3.6.3.17
   ATP-energy [cytosol] + D-glucose [periplasm] + H2O [cytosol] -> ADP [cytosol] + D-glucose [cytosol] + H+ [cytosol] + phosphate [cytosol]
   MetaNetX MNXR100236

13. Glycerol Transport via Channel, periplasmatic
   Glycerol [cytosol] <-> Glycerol [periplasm]
   Rhea 29675, 29676; MetaNetX MNXR100343

14. Manganese transport in via proton symport, periplasmatic
   H+ [periplasm] + Mn2+ [periplasm] -> H+ [cytosol] + Mn2+ [cytosol]
   Rhea 29007, 29008; MetaNetX MNXR101681

15. L-phenylalanine reversible transport via proton symport, periplasmatic
   H+ [periplasm] + L-phenylalanine [periplasm] <-> H+ [cytosol] + L-phenylalanine [cytosol]
   Rhea 28923, 28924; MetaNetX MNXR146002

16. L-threonine reversible transport via proton symport, periplasmatic
   H+ [periplasm] + L-threonine [periplasm] <-> H+ [cytosol] + L-threonine [cytosol]
   Rhea 28883, 28884; MetaNetX MNXR104850

17. L-tryptophan reversible transport via proton symport, periplasmatic
   H+ [periplasm] + L-tryptophan [periplasm] <-> H+ [cytosol] + L-tryptophan [cytosol]
   Rhea 28879, 28880; MetaNetX MNXR146607

18. Cytosine transport in via proton symport, periplasmatic
   Cytosine [periplasm] + H+ [periplasm] -> Cytosine [cytosol] + H+ [cytosol]
   Rhea 29935, 29936; MetaNetX MNXR96929

19. Uracil transport in via proton symport, periplasmatic
   H+ [periplasm] + Uracil [periplasm] -> H+ [cytosol] + Uracil [cytosol]
   Rhea 29239, 29240; MetaNetX MNXR195603

20. Xanthine transport in via proton symport, periplasmatic
   H+ [periplasm] + Xanthine [periplasm] -> H+ [cytosol] + Xanthine [cytosol]
   Rhea 29663, 29664; MetaNetX MNXR105227

21. Guanine transport in via proton symport, periplasmatic
   Guanine [periplasm] + H+ [periplasm] -> Guanine [cytosol] + H+ [cytosol]
   MetaNetX MNXR191958

22. L-isoleucine reversible transport via proton symport, periplasmatic
   H+ [periplasm] + L-isoleucine [periplasm] <-> H+ [cytosol] + L-isoleucine [cytosol]
   MetaNetX MNXR100822

23. L-valine reversible transport via proton symport, periplasmatic
   H+ [periplasm] + L-valine [periplasm] <-> H+ [cytosol] + L-valine [cytosol]
   MetaNetX MNXR105188

24. Chromate transport out via proton antiport, periplasmatic
   Chromate [cytosol] + H+ [periplasm] <-> Chromate [periplasm] + H+ [cytosol]

25. L-leucine reversible transport via proton symport, periplasmatic
   H+ [periplasm] + L-leucine [periplasm] <-> H+ [cytosol] + L-leucine [cytosol]
   MetaNetX MNXR191135

26. L arginine transport in via proton symport, periplasmatic
   L-arginine [periplasm] + H+ [periplasm] -> L-arginine [cytosol] + H+ [cytosol]
   MetaNetX MNXR95953

27. Deoxyguanosine transport in via proton symport, periplasmatic
   Deoxyguanosine [periplasm] + H+ [periplasm] -> Deoxyguanosine [cytosol] + H+ [cytosol]
   MetaNetX MNXR97325

28. Deoxyinosine transport in via proton symport, periplasmatic
   Deoxyinosine [periplasm] + H+ [periplasm] -> Deoxyinosine [cytosol] + H+ [cytosol]
   Rhea 29971, 29972; MetaNetX MNXR97465

29. Deoxyuridine transport in via proton symport, periplasmatic
   Deoxyuridine [periplasm] + H+ [periplasm] -> Deoxyuridine [cytosol] + H+ [cytosol]
   Rhea 29967, 29968; MetaNetX MNXR97820

30. Inosine Transport in via Proton Symport, Reversible, periplasmatic
   H+ [periplasm] + Inosine [periplasm] <-> H+ [cytosol] + Inosine [cytosol]
   Rhea 29963, 29964; MetaNetX MNXR188273

Subsystem: Transport, Inner Membrane